A KEGG organism pathway
Organism: Pseudomonas aeruginosa MTB-1 (Prokaryotes > Bacteria > other Gammaproteobacteria > Pseudomonas)
The steps and any description are KEGG's general ones. This genome's genes are matched to them by orthology.

[Reactions]
Formaldehyde => Formate. Formaldehyde + NAD+ + H2O <=> Formate + NADH + H+ (R00604, EC 1.2.1.46). Catalysed by glutathione-independent formaldehyde dehydrogenase: U769_29790.
2-Chloroethanol => Chloroacetaldehyde. 2-Chloroethanol + 2 Ferricytochrome c <=> Chloroacetaldehyde + 2 Ferrocytochrome c + 2 H+ (R05285, EC 1.1.2.8). Catalysed by alcohol dehydrogenase (cytochrome c): U769_15365.
Chloroacetaldehyde => Chloroacetic acid. Chloroacetaldehyde + NAD+ + H2O <=> Chloroacetic acid + NADH + H+ (R05286, EC 1.2.1.3). Catalysed by aldehyde dehydrogenase (NAD+): U769_26860.
Chloroacetic acid => Glycolate. Chloroacetic acid + H2O <=> Glycolate + Hydrochloric acid (R05287, EC 3.8.1.2, 3.8.1.3). Catalysed by 2-haloacid dehalogenase: U769_22105; haloacetate dehalogenase: U769_14850.
trans-3-Chloro-2-propene-1-ol => trans-3-Chloroallyl aldehyde. trans-3-Chloro-2-propene-1-ol + NAD+ <=> trans-3-Chloroallyl aldehyde + NADH + H+ (R05233, EC 1.1.1.1). Catalysed by S-(hydroxymethyl)glutathione dehydrogenase / alcohol dehydrogenase: U769_06745; alcohol dehydrogenase, propanol-preferring: U769_29820.
trans-3-Chloroallyl aldehyde => trans-3-Chloroacrylic acid. trans-3-Chloroallyl aldehyde + H2O <=> trans-3-Chloroacrylic acid + 2 H+ (R05237, EC 1.2.1.3). Catalysed by aldehyde dehydrogenase (NAD+): U769_26860.
cis-3-Chloro-2-propene-1-ol => cis-3-Chloroallyl aldehyde. cis-3-Chloro-2-propene-1-ol + NAD+ <=> cis-3-Chloroallyl aldehyde + NADH + H+ (R05234, EC 1.1.1.1). Catalysed by S-(hydroxymethyl)glutathione dehydrogenase / alcohol dehydrogenase: U769_06745; alcohol dehydrogenase, propanol-preferring: U769_29820.
cis-3-Chloroallyl aldehyde => cis-3-Chloroacrylic acid. cis-3-Chloroallyl aldehyde + H2O <=> cis-3-Chloroacrylic acid + 2 H+ (R05238, EC 1.2.1.3). Catalysed by aldehyde dehydrogenase (NAD+): U769_26860.

The pathway described above: Chloroalkane and chloroalkene degradation - Pseudomonas aeruginosa MTB-1
KEGG pathway paem00625
Class: Metabolism > Xenobiotics biodegradation and metabolism
